output_orthofinder_from_LF82 (PaulineGHG/aucomana): D-fructuronate degradation
Organism: an organism or community that the file does not name
4 reactions and 4 genes.

1. Mannonate dehydratase
   D-mannonate → 2-dehydro-3-deoxy-D-gluconate + H2O  (cytosol)
   Genes: EC042_4827

2. 2-dehydro-3-deoxygluconokinase
   2-dehydro-3-deoxy-D-gluconate + ATP → H+ + 2-dehydro-3-deoxy-D-gluconate 6-phosphate + ADP  (cytosol)
   Genes: EC042_3821

3. KHG/KDPG aldolase
   2-dehydro-3-deoxy-D-gluconate 6-phosphate → pyruvate + D-glyceraldehyde 3-phosphate  (cytosol)
   Genes: EC042_2017

4. D-mannonate oxidoreductase
   D-mannonate + NAD+ ⇌ D-fructuronate + NADH + H+  (cytosol)
   Genes: EC042_4828